Methane metabolism in Mannheimia haemolytica M42548
Subsystem of KBase model GCF_000376645.1, a genome-scale metabolic model of Mannheimia haemolytica M42548. It holds 3 reactions and 3 genes.
The model file names no subsystems; reactions are grouped by the subsystem or pathway that their identifiers have in BiGG, VMH, KEGG or MetaCyc, so a group may be only a fragment of its pathway.

- ATP + D-fructose-6-phosphate <-> ADP + H+ + D-fructose-1,6-bisphosphate in the cytosol. ATP:D-fructose-6-phosphate 1-phosphotransferase (EC 2.7.1.11), encoded by MHH_RS26105.
- H2O + D-fructose-1,6-bisphosphate -> Phosphate + D-fructose-6-phosphate in the cytosol. D-Fructose-1,6-bisphosphate 1-phosphohydrolase (EC 3.1.3.11), encoded by MHH_RS18465.
- D-fructose-1,6-bisphosphate <-> Glycerone-phosphate + Glyceraldehyde3-phosphate in the cytosol. D-fructose-1,6-bisphosphate D-glyceraldehyde-3-phosphate-lyase (glycerone-phosphate-forming) (EC 4.1.2.13), encoded by MHH_RS26905.

Genes: MHH_RS26105, MHH_RS18465, MHH_RS26905